Gut microbiome atlas model msp_0649: alpha-Linolenic acid metabolism
Organism: Acidaminococcus sp. Marseille-P4266 (metagenomic species pangenome msp_0649)
3 reactions.
The model file names no subsystems; reactions are grouped by the subsystem or pathway that their identifiers have in BiGG, VMH, KEGG or MetaCyc, so a group may be only a fragment of its pathway.

1. rxn07679, EC 4.2.1.17, 4.2.1.74
   H2O + trans-2-Enoyl-OPC8-CoA → 3-Hydroxy-OPC8-CoA  (cytosol)

2. rxn07683, EC 4.2.1.17, 4.2.1.74
   H2O + trans-2-Enoyl-OPC6-CoA → 3-Hydroxy-OPC6-CoA  (cytosol)

3. rxn07687, EC 4.2.1.17, 4.2.1.74
   H2O + trans-2-Enoyl-OPC4-CoA → 3-Hydroxy-OPC4-CoA  (cytosol)